Valine, leucine and isoleucine degradation in Alistipes indistinctus
Subsystem of 626932.0 (lanl/friendlyNets), a genome-scale metabolic model of Alistipes indistinctus. It holds 6 reactions and 6 genes.
The model file names no subsystems; reactions are grouped by the subsystem or pathway that their identifiers have in BiGG, VMH, KEGG or MetaCyc, so a group may be only a fragment of its pathway.

1. Propanoyl-CoA:carbon-dioxide ligase (ADP-forming), EC 6.4.1.3
   Propionyl-CoA + ATP + H2CO3 => D-methylmalonyl-CoA + ADP + Phosphate + H+  (cytosol)
   Genes: BCG53098.1 or BCG54962.1

2. Methylmalonyl-CoA epimerase, EC 5.1.99.1
   L-methylmalonyl-CoA <=> D-methylmalonyl-CoA  (cytosol)
   Genes: BCG53257.1

3. L-Isoleucine:2-oxoglutarate aminotransferase, EC 2.6.1.42
   L-Isoleucine + 2-Oxoglutarate <=> 3MOP + L-Glutamate  (cytosol)
   Genes: BCG53771.1

4. L-Valine:2-oxoglutarate aminotransferase, EC 2.6.1.42, 2.6.1.6
   L-Valine + 2-Oxoglutarate <=> L-Glutamate + 3-Methyl-2-oxobutanoate  (cytosol)
   Genes: BCG53771.1

5. L-Leucine:2-oxoglutarate aminotransferase, EC 2.6.1.42, 2.6.1.6, 2.6.1.67
   2-Oxoglutarate + L-Leucine <=> 4MOP + L-Glutamate  (cytosol)
   Genes: BCG53771.1

6. (R)-Methylmalonyl-CoA CoA-carbonylmutase, EC 5.4.99.2
   L-methylmalonyl-CoA <=> Succinyl-CoA  (cytosol)
   Genes: BCG53967.1 or BCG53968.1